Reactions with no subsystem in Ligilactobacillus acidipiscis KCTC 13900 (part 2 of 2)
Subsystem of Lactobacillus acidipiscis KCTC 13900 (Tjmoutinho/Lactobacillus), a genome-scale metabolic model of Ligilactobacillus acidipiscis KCTC 13900. It holds 253 reactions and 202 genes.

125. Undecaprenyl-diphospho-N-acetylmuramoyl-(N-acetylglucosamine)- (rxn03406_c), EC 6.3.1.2
   ATP + NH3 + Undecaprenyl-diphospho-N-acetylmuramoyl-(N-acetylglucosamine)-L-alanyl-D-glutamyl-L-lysyl-D-alanyl-D-alanine → ADP + Phosphate + H+ + Undecaprenyl-diphospho-N-acetylmuramoyl-(N-acetylglucosamine)-L-alanyl-D-glutaminyl-L-lysyl-D-alanyl-D-alanine  (cytosol)
   Genes: 1046599_._3_._peg_._872

126. 10-methyl-trans-undec-2-enoyl-ACP:NAD+ oxidoreductase (A-specific) (rxn05448_c), EC 1.3.1.0
   NADH + H+ + 10-methyl-trans-undec-2-enoyl-ACP → NAD + 10-methyl-undecanoyl-ACP  (cytosol)
   Genes: 1046599_._3_._peg_._1895

127. 10-methyl-undecanoyl-ACP:malonyl-[acyl-carrier-protein] C-acyltransferase (decarboxylating) (rxn05425_c), EC 2.3.1.0
   Malonyl-acyl-carrierprotein- + 10-methyl-undecanoyl-ACP → CO2 + ACP + 12-methyl-3-oxo-tridecanoyl-ACP  (cytosol)
   Genes: (1046599_._3_._peg_._1000 or 1046599_._3_._peg_._1886) and 1046599_._3_._peg_._1889

128. 2-methylbutanoyl-CoA:[acyl-carrier-protein] transferase (rxn05358_c), EC 2.3.1.0
   2-Methylbutyryl-CoA + ACP → CoA + H+ + 2-methylbutyryl-ACP  (cytosol)

129. 4-methyl-3-oxo-hexanoyl-ACP:malonyl-[acyl-carrier-protein] C-acyltransferase (decarboxylating) (rxn05359_c), EC 2.3.1.0
   Malonyl-acyl-carrierprotein- + 2-methylbutyryl-ACP → CO2 + ACP + 4-methyl-3-oxo-hexanoyl-ACP  (cytosol)
   Genes: (1046599_._3_._peg_._1000 or 1046599_._3_._peg_._1886) and 1046599_._3_._peg_._1889

130. 3-methylbutanoyl-CoA:[acyl-carrier-protein] transferase (rxn05383_c), EC 2.3.1.0
   Isovaleryl-CoA + ACP → CoA + H+ + isovaleryl-ACP  (cytosol)

131. 3-methylbutanoyl-ACP:malonyl-[acyl-carrier-protein] C-acyltransferase (decarboxylating) (rxn05384_c), EC 2.3.1.0
   Malonyl-acyl-carrierprotein- + isovaleryl-ACP → CO2 + ACP + 5-methyl-3-oxo-hexanoyl-ACP  (cytosol)
   Genes: (1046599_._3_._peg_._1000 or 1046599_._3_._peg_._1886) and 1046599_._3_._peg_._1889

132. Fatty acid biosynthesis (n-C18:0) (rxn10954_c)
   8 H2O + 16 NADP + 7 CO2 + 7 ACP + Octadecanoyl-ACP → 16 NADPH + 15 H+ + Acetoacetyl-ACP + 7 Malonyl-acyl-carrierprotein-  (cytosol)

133. 7-methyl-octanoyl-ACP:malonyl-[acyl-carrier-protein] C-acyltransferase (decarboxylating) (rxn05392_c), EC 2.3.1.0
   Malonyl-acyl-carrierprotein- + 7-methyl-octanoyl-ACP → CO2 + ACP + 9-methyl-3-oxo-decanoyl-ACP  (cytosol)
   Genes: (1046599_._3_._peg_._1000 or 1046599_._3_._peg_._1886) and 1046599_._3_._peg_._1889

134. 9-methyl-3-oxo-decanoyl-ACP:NADP+ oxidoreductase (rxn05393_c), EC 1.1.1.0
   NADPH + H+ + 9-methyl-3-oxo-decanoyl-ACP → NADP + 9-methyl-3-hydroxy-decanoyl-ACP  (cytosol)

135. 9-methyl-3-hydroxy-decanoyl-ACP hydro-lyase (rxn05394_c), EC 4.2.1.0
   9-methyl-3-hydroxy-decanoyl-ACP → H2O + 9-methyl-trans-dec-2-enoyl-ACP  (cytosol)

136. 9-methyl-trans-dec-2-enoyl-ACP:NAD+ oxidoreductase (A-specific) (rxn05441_c), EC 1.3.1.0
   NADH + H+ + 9-methyl-trans-dec-2-enoyl-ACP → NAD + 9-methyl-decanoyl-ACP  (cytosol)
   Genes: 1046599_._3_._peg_._1895

137. 9-methyl-decanoyl-ACP:malonyl-[acyl-carrier-protein] C-acyltransferase (decarboxylating) (rxn05396_c), EC 2.3.1.0
   Malonyl-acyl-carrierprotein- + 9-methyl-decanoyl-ACP → CO2 + ACP + 11-methyl-3-oxo-dodecanoyl-ACP  (cytosol)
   Genes: (1046599_._3_._peg_._1000 or 1046599_._3_._peg_._1886) and 1046599_._3_._peg_._1889

138. 11-methyl-3-oxo-dodecanoyl-ACP:NADP+ oxidoreductase (rxn05397_c), EC 1.1.1.0
   NADPH + H+ + 11-methyl-3-oxo-dodecanoyl-ACP → NADP + 11-methyl-3-hydroxy-dodecanoyl-ACP  (cytosol)

139. 11-methyl-3-hydroxy-dodecanoyl-ACP hydro-lyase (rxn05398_c), EC 4.2.1.0
   11-methyl-3-hydroxy-dodecanoyl-ACP → H2O + 11-methyl-trans-dodec-2-enoyl-ACP  (cytosol)

140. 11-methyl-trans-dodec-2-enoyl-ACP:NAD+ oxidoreductase (A-specific) (rxn05442_c), EC 1.3.1.0
   NADH + H+ + 11-methyl-trans-dodec-2-enoyl-ACP → NAD + 11-methyl-dodecanoyl-ACP  (cytosol)
   Genes: 1046599_._3_._peg_._1895

141. 11-methyl-dodecanoyl-ACP:malonyl-[acyl-carrier-protein] C-acyltransferase (decarboxylating) (rxn05400_c), EC 2.3.1.0
   Malonyl-acyl-carrierprotein- + 11-methyl-dodecanoyl-ACP → CO2 + ACP + 13-methyl-3-oxo-tetra-decanoyl-ACP  (cytosol)
   Genes: (1046599_._3_._peg_._1000 or 1046599_._3_._peg_._1886) and 1046599_._3_._peg_._1889

142. 13-methyl-3-oxo-tetra-decanoyl-ACP:NADP+ oxidoreductase (rxn05401_c), EC 1.1.1.0
   NADPH + H+ + 13-methyl-3-oxo-tetra-decanoyl-ACP → NADP + 13-methyl-3-hydroxy-tetra-decanoyl-ACP  (cytosol)

143. 13-methyl-3-hydroxy-tetra-decanoyl-ACP hydro-lyase (rxn05402_c), EC 4.2.1.0
   13-methyl-3-hydroxy-tetra-decanoyl-ACP → H2O + 13-methyl-trans-tetra-dec-2-enoyl-ACP  (cytosol)

144. 13-methyl-trans-tetra-dec-2-enoyl-ACP:NAD+ oxidoreductase (A-specific) (rxn05443_c), EC 1.3.1.0
   NADH + H+ + 13-methyl-trans-tetra-dec-2-enoyl-ACP → NAD + 13-methyl-tetra-decanoyl-ACP  (cytosol)
   Genes: 1046599_._3_._peg_._1895

145. 13-methyl-tetra-decanoyl-ACP:malonyl-[acyl-carrier-protein] C-acyltransferase (decarboxylating) (rxn05404_c), EC 2.3.1.0
   Malonyl-acyl-carrierprotein- + 13-methyl-tetra-decanoyl-ACP → CO2 + ACP + 15-methyl-3-oxo-hexa-decanoyl-ACP  (cytosol)
   Genes: (1046599_._3_._peg_._1000 or 1046599_._3_._peg_._1886) and 1046599_._3_._peg_._1889

146. 15-methyl-3-oxo-hexa-decanoyl-ACP:NADP+ oxidoreductase (rxn05405_c), EC 1.1.1.0
   NADPH + H+ + 15-methyl-3-oxo-hexa-decanoyl-ACP → NADP + 15-methyl-3-hydroxy-hexa-decanoyl-ACP  (cytosol)

147. 15-methyl-3-hydroxy-hexa-decanoyl-ACP hydro-lyase (rxn05406_c), EC 4.2.1.0
   15-methyl-3-hydroxy-hexa-decanoyl-ACP → H2O + 15-methyl-trans-hexa-dec-2-enoyl-ACP  (cytosol)

148. 15-methyl-trans-hexa-dec-2-enoyl-ACP:NAD+ oxidoreductase (A-specific) (rxn05444_c), EC 1.3.1.0
   NADH + H+ + 15-methyl-trans-hexa-dec-2-enoyl-ACP → NAD + 15-methyl-hexa-decanoyl-ACP  (cytosol)
   Genes: 1046599_._3_._peg_._1895

149. 15-methyl-hexa-decanoyl-ACP:[acyl-carrier-protein] transferase (rxn05454_c), EC 2.3.1.0
   CoA + 2 H+ + 15-methyl-hexa-decanoyl-ACP → fa11coa + ACP  (cytosol)

150. 6-methyl-octanoyl-ACP:malonyl-[acyl-carrier-protein] C-acyltransferase (decarboxylating) (rxn05367_c), EC 2.3.1.0
   Malonyl-acyl-carrierprotein- + 6-methyl-octanoyl-ACP → CO2 + ACP + 8-methyl-3-oxo-decanoyl-ACP  (cytosol)
   Genes: (1046599_._3_._peg_._1000 or 1046599_._3_._peg_._1886) and 1046599_._3_._peg_._1889

151. 8-methyl-3-oxo-decanoyl-ACP:NADP+ oxidoreductase (rxn05368_c), EC 1.1.1.0
   NADPH + H+ + 8-methyl-3-oxo-decanoyl-ACP → NADP + 8-methyl-3-hydroxy-decanoyl-ACP  (cytosol)

152. 8-methyl-3-hydroxy-decanoyl-ACP hydro-lyase (rxn05369_c), EC 4.2.1.0
   8-methyl-3-hydroxy-decanoyl-ACP → H2O + 8-methyl-trans-dec-2-enoyl-ACP  (cytosol)

153. 8-methyl-trans-dec-2-enoyl-ACP:NAD+ oxidoreductase (A-specific) (rxn05435_c), EC 1.3.1.0
   NADH + H+ + 8-methyl-trans-dec-2-enoyl-ACP → NAD + 8-methyl-decanoyl-ACP  (cytosol)
   Genes: 1046599_._3_._peg_._1895

154. 8-methyl-decanoyl-ACP:malonyl-[acyl-carrier-protein] C-acyltransferase (decarboxylating) (rxn05371_c), EC 2.3.1.0
   Malonyl-acyl-carrierprotein- + 8-methyl-decanoyl-ACP → CO2 + ACP + 10-methyl-3-oxo-dodecanoyl-ACP  (cytosol)
   Genes: (1046599_._3_._peg_._1000 or 1046599_._3_._peg_._1886) and 1046599_._3_._peg_._1889

155. 10-methyl-3-oxo-dodecanoyl-ACP:NADP+ oxidoreductase (rxn05372_c), EC 1.1.1.0
   NADPH + H+ + 10-methyl-3-oxo-dodecanoyl-ACP → NADP + 10-methyl-3-hydroxy-dodecanoyl-ACP  (cytosol)

156. 10-methyl-3-hydroxy-dodecanoyl-ACP hydro-lyase (rxn05373_c), EC 4.2.1.0
   10-methyl-3-hydroxy-dodecanoyl-ACP → H2O + 10-methyl-trans-dodec-2-enoyl-ACP  (cytosol)

157. 10-methyl-trans-dodec-2-enoyl-ACP:NAD+ oxidoreductase (A-specific) (rxn05436_c), EC 1.3.1.0
   NADH + H+ + 10-methyl-trans-dodec-2-enoyl-ACP → NAD + 10-methyl-dodecanoyl-ACP  (cytosol)
   Genes: 1046599_._3_._peg_._1895

158. 10-methyl-dodecanoyl-ACP:malonyl-[acyl-carrier-protein] C-acyltransferase (decarboxylating) (rxn05375_c), EC 2.3.1.0
   Malonyl-acyl-carrierprotein- + 10-methyl-dodecanoyl-ACP → CO2 + ACP + 12-methyl-3-oxo-tetra-decanoyl-ACP  (cytosol)
   Genes: (1046599_._3_._peg_._1000 or 1046599_._3_._peg_._1886) and 1046599_._3_._peg_._1889

159. 12-methyl-3-oxo-tetra-decanoyl-ACP:NADP+ oxidoreductase (rxn05376_c), EC 1.1.1.0
   NADPH + H+ + 12-methyl-3-oxo-tetra-decanoyl-ACP → NADP + 12-methyl-3-hydroxy-tetra-decanoyl-ACP  (cytosol)

160. 12-methyl-3-hydroxy-tetra-decanoyl-ACP hydro-lyase (rxn05377_c), EC 4.2.1.0
   12-methyl-3-hydroxy-tetra-decanoyl-ACP → H2O + 12-methyl-trans-tetra-dec-2-enoyl-ACP  (cytosol)

161. 12-methyl-trans-tetra-dec-2-enoyl-ACP:NAD+ oxidoreductase (A-specific) (rxn05437_c), EC 1.3.1.0
   NADH + H+ + 12-methyl-trans-tetra-dec-2-enoyl-ACP → NAD + 12-methyl-tetra-decanoyl-ACP  (cytosol)
   Genes: 1046599_._3_._peg_._1895

162. 12-methyl-tetra-decanoyl-ACP:malonyl-[acyl-carrier-protein] C-acyltransferase (decarboxylating) (rxn05379_c), EC 2.3.1.0
   Malonyl-acyl-carrierprotein- + 12-methyl-tetra-decanoyl-ACP → CO2 + ACP + 14-methyl-3-oxo-hexa-decanoyl-ACP  (cytosol)
   Genes: (1046599_._3_._peg_._1000 or 1046599_._3_._peg_._1886) and 1046599_._3_._peg_._1889

163. 14-methyl-3-oxo-hexa-decanoyl-ACP:NADP+ oxidoreductase (rxn05380_c), EC 1.1.1.0
   NADPH + H+ + 14-methyl-3-oxo-hexa-decanoyl-ACP → NADP + 14-methyl-3-hydroxy-hexa-decanoyl-ACP  (cytosol)

164. 14-methyl-3-hydroxy-hexa-decanoyl-ACP hydro-lyase (rxn05381_c), EC 4.2.1.0
   14-methyl-3-hydroxy-hexa-decanoyl-ACP → H2O + 14-methyl-trans-hexa-dec-2-enoyl-ACP  (cytosol)

165. 14-methyl-trans-hexa-dec-2-enoyl-ACP:NAD+ oxidoreductase (A-specific) (rxn05438_c), EC 1.3.1.0
   NADH + H+ + 14-methyl-trans-hexa-dec-2-enoyl-ACP → NAD + 14-methyl-hexa-decanoyl-ACP  (cytosol)
   Genes: 1046599_._3_._peg_._1895

166. 14-methyl-hexa-decanoyl-ACP:[acyl-carrier-protein] transferase (rxn05452_c), EC 2.3.1.0
   CoA + 2 H+ + 14-methyl-hexa-decanoyl-ACP → fa12coa + ACP  (cytosol)

167. 4-methyl-pentanoyl-ACP:malonyl-[acyl-carrier-protein] C-acyltransferase (decarboxylating) (rxn05413_c), EC 2.3.1.0
   Malonyl-acyl-carrierprotein- + 4-methyl-pentanoyl-ACP → CO2 + ACP + 6-methyl-3-oxo-heptanoyl-ACP  (cytosol)
   Genes: (1046599_._3_._peg_._1000 or 1046599_._3_._peg_._1886) and 1046599_._3_._peg_._1889

168. 6-methyl-heptanoyl-ACP:malonyl-[acyl-carrier-protein] C-acyltransferase (decarboxylating) (rxn05417_c), EC 2.3.1.0
   Malonyl-acyl-carrierprotein- + 6-methyl-heptanoyl-ACP → CO2 + ACP + 8-methyl-3-oxo-nonanoyl-ACP  (cytosol)
   Genes: (1046599_._3_._peg_._1000 or 1046599_._3_._peg_._1886) and 1046599_._3_._peg_._1889

169. 12-methyl-tridecanoyl-ACP:malonyl-[acyl-carrier-protein] C-acyltransferase (decarboxylating) (rxn05429_c), EC 2.3.1.0
   Malonyl-acyl-carrierprotein- + 12-methyl-tridecanoyl-ACP → CO2 + ACP + 14-methyl-3-oxo-pentadecanoyl-ACP  (cytosol)
   Genes: (1046599_._3_._peg_._1000 or 1046599_._3_._peg_._1886) and 1046599_._3_._peg_._1889

170. 5-methyl-hexanoyl-ACP:malonyl-[acyl-carrier-protein] C-acyltransferase (decarboxylating) (rxn05388_c), EC 2.3.1.0
   Malonyl-acyl-carrierprotein- + 5-methyl-hexanoyl-ACP → CO2 + ACP + 7-methyl-3-oxo-octanoyl-ACP  (cytosol)
   Genes: (1046599_._3_._peg_._1000 or 1046599_._3_._peg_._1886) and 1046599_._3_._peg_._1889

171. 7-methyl-3-oxo-octanoyl-ACP:NADP+ oxidoreductase (rxn05389_c), EC 1.1.1.0
   NADPH + H+ + 7-methyl-3-oxo-octanoyl-ACP → NADP + 7-methyl-3-hydroxy-octanoyl-ACP  (cytosol)

172. 7-methyl-3-hydroxy-octanoyl-ACP hydro-lyase (rxn05390_c), EC 4.2.1.0
   7-methyl-3-hydroxy-octanoyl-ACP → H2O + 7-methyl-trans-oct-2-enoyl-ACP  (cytosol)

173. 7-methyl-trans-oct-2-enoyl-ACP:NAD+ oxidoreductase (A-specific) (rxn05440_c), EC 1.3.1.0
   NADH + H+ + 7-methyl-trans-oct-2-enoyl-ACP → NAD + 7-methyl-octanoyl-ACP  (cytosol)
   Genes: 1046599_._3_._peg_._1895

174. 2-methylpropionyl-ACP:malonyl-[acyl-carrier-protein] C-acyltransferase (decarboxylating) (rxn05409_c), EC 2.3.1.0
   Malonyl-acyl-carrierprotein- + isobutyryl-ACP → CO2 + ACP + 4-methyl-3-oxo-pentanoyl-ACP  (cytosol)
   Genes: (1046599_._3_._peg_._1000 or 1046599_._3_._peg_._1886) and 1046599_._3_._peg_._1889

175. 4-methyl-hexanoyl-ACP:malonyl-[acyl-carrier-protein] C-acyltransferase (decarboxylating) (rxn05363_c), EC 2.3.1.0
   Malonyl-acyl-carrierprotein- + 4-methyl-hexanoyl-ACP → CO2 + ACP + 6-methyl-3-oxo-octanoyl-ACP  (cytosol)
   Genes: (1046599_._3_._peg_._1000 or 1046599_._3_._peg_._1886) and 1046599_._3_._peg_._1889

176. 6-methyl-3-oxo-octanoyl-ACP:NADP+ oxidoreductase (rxn05364_c), EC 1.1.1.0
   NADPH + H+ + 6-methyl-3-oxo-octanoyl-ACP → NADP + 6-methyl-3-hydroxy-octanoyl-ACP  (cytosol)

177. 6-methyl-3-hydroxy-octanoyl-ACP hydro-lyase (rxn05365_c), EC 4.2.1.0
   6-methyl-3-hydroxy-octanoyl-ACP → H2O + 6-methyl-trans-oct-2-enoyl-ACP  (cytosol)

178. 6-methyl-trans-oct-2-enoyl-ACP:NAD+ oxidoreductase (A-specific) (rxn05434_c), EC 1.3.1.0
   NADH + H+ + 6-methyl-trans-oct-2-enoyl-ACP → NAD + 6-methyl-octanoyl-ACP  (cytosol)
   Genes: 1046599_._3_._peg_._1895

179. 3-Oxooctodecanoyl-ACP:malonyl-[acyl-carrier-protein] C-acyltransferase (decarboxylating) (rxn05460_c), EC 2.3.1.0
   hexadecanoyl-acp + Malonyl-acyl-carrierprotein- → CO2 + ACP + 3-Oxooctodecanoyl-ACP  (cytosol)
   Genes: (1046599_._3_._peg_._1000 or 1046599_._3_._peg_._1886) and 1046599_._3_._peg_._1889

180. 8-methyl-nonanoyl-ACP:malonyl-[acyl-carrier-protein] C-acyltransferase (decarboxylating) (rxn05421_c), EC 2.3.1.0
   Malonyl-acyl-carrierprotein- + 8-methyl-nonanoyl-ACP → CO2 + ACP + 10-methyl-3-oxo-undecanoyl-ACP  (cytosol)
   Genes: (1046599_._3_._peg_._1000 or 1046599_._3_._peg_._1886) and 1046599_._3_._peg_._1889

181. 5-methyl-3-oxo-hexanoyl-ACP:NADP+ oxidoreductase (rxn05385_c), EC 1.1.1.0
   NADPH + H+ + 5-methyl-3-oxo-hexanoyl-ACP → NADP + 5-methyl-3-hydroxy-hexanoyl-ACP  (cytosol)

182. 5-methyl-3-hydroxy-hexanoyl-ACP hydro-lyase (rxn05386_c), EC 4.2.1.0
   5-methyl-3-hydroxy-hexanoyl-ACP → H2O + 5-methyl-trans-hex-2-enoyl-ACP  (cytosol)

183. 5-methyl-trans-hex-2-enoyl-ACP:NAD+ oxidoreductase (A-specific) (rxn05439_c), EC 1.3.1.0
   NADH + H+ + 5-methyl-trans-hex-2-enoyl-ACP → NAD + 5-methyl-hexanoyl-ACP  (cytosol)
   Genes: 1046599_._3_._peg_._1895

184. 4-methyl-3-oxo-hexanoyl-ACP:NADP+ oxidoreductase (rxn05360_c), EC 1.1.1.0
   NADPH + H+ + 4-methyl-3-oxo-hexanoyl-ACP → NADP + 4-methyl-3-hydroxy-hexanoyl-ACP  (cytosol)

185. 4-methyl-3-hydroxy-hexanoyl-ACP hydro-lyase (rxn05361_c), EC 4.2.1.0
   4-methyl-3-hydroxy-hexanoyl-ACP → H2O + 4-methyl-trans-hex-2-enoyl-ACP  (cytosol)

186. 4-methyl-trans-hex-2-enoyl-ACP:NAD+ oxidoreductase (A-specific) (rxn05433_c), EC 1.3.1.0
   NADH + H+ + 4-methyl-trans-hex-2-enoyl-ACP → NAD + 4-methyl-hexanoyl-ACP  (cytosol)
   Genes: 1046599_._3_._peg_._1895

187. 6-methyl-trans-hept-2-enoyl-ACP:NAD+ oxidoreductase (A-specific) (rxn05446_c), EC 1.3.1.0
   NADH + H+ + 6-methyl-trans-hept-2-enoyl-ACP → NAD + 6-methyl-heptanoyl-ACP  (cytosol)
   Genes: 1046599_._3_._peg_._1895

188. guanylate kinase (GMP:dATP) (rxn09562_c)
   H+ + dATP + GMP ⇌ GDP + dADP  (cytosol)
   Genes: 1046599_._3_._peg_._870

189. rxn03282 (rxn03282_c), EC 1.1.1.1
   NAD + 5beta-Cholestane-3alpha,7alpha,26-triol ⇌ NADH + H+ + 3alpha,7alpha-Dihydroxy-5beta-cholestan-26-al  (cytosol)
   Genes: 1046599_._3_._peg_._1998 or 1046599_._3_._peg_._522

190. Isomaltose 6-alpha-D-glucanohydrolase (rxn01259_c), EC 3.2.1.10
   H2O + Brachiose → 2 D-Glucose  (cytosol)
   Genes: 1046599_._3_._peg_._1777 or 1046599_._3_._peg_._1794 or 1046599_._3_._peg_._1975 or 1046599_._3_._peg_._372

191. RNA transcription (rxn13784_c)
   → RNA transcription  (cytosol)
   Genes: 1046599_._3_._peg_._2016 and 1046599_._3_._peg_._2017 and 1046599_._3_._peg_._438 and 1046599_._3_._peg_._440 and 1046599_._3_._peg_._622 and 1046599_._3_._peg_._762 and 1046599_._3_._peg_._831 and 1046599_._3_._peg_._849 and 1046599_._3_._peg_._987

192. CDP-diacylglycerol synthetase (n-C12:0) (rxn08306_c), EC 2.7.7.41
   CTP + 1,2-didodecanoyl-sn-glycerol 3-phosphate ⇌ PPi + H+ + CDP-1,2-didodecanoylglycerol  (cytosol)
   Genes: 1046599_._3_._peg_._836

193. alpha-D-Hexose 1-phosphate 1,6-phosphomutase (rxn02379_c), EC 5.4.2.2
   alpha-D-Hexose 1-phosphate ⇌ alpha-D-Hexose 6-phosphate  (cytosol)
   Genes: 1046599_._3_._peg_._1792

194. formaldehyde:NAD+ oxidoreductase (mycothiol-formylating) (rxn03618_c), EC 1.2.1.-, 1.2.1.66
   NAD + Formaldehyde + Mycothiol ⇌ NADH + H+ + S-Formylmycothiol  (cytosol)
   Genes: 1046599_._3_._peg_._203

195. aminopeptidase (rxn12643_c), EC 3.4.13.18
   H2O + Ala-Leu → L-Alanine + L-Leucine  (cytosol)
   Genes: (1046599_._3_._peg_._1086 or 1046599_._3_._peg_._673) or (1046599_._3_._peg_._122 or 1046599_._3_._peg_._123)

196. isotetradecanoyl-lipoteichoic acid synthesis (n=24), linked, unsubstituted (rxn10294_c), EC 2.7.8.12
   24 CDPglycerol + Diglucosyl-1,2 diisotetradecanoylglycerol ⇌ 24 CMP + 24 H+ + Isotetradecanoyllipoteichoic acid (n=24), linked, unsubstituted  (cytosol)
   Genes: 1046599_._3_._peg_._1275

197. Secondary_alcohol:NAD+ oxidoreductase (rxn05872_c), EC 1.1.1.1
   NAD + Secondary alcohol ⇌ NADH + H+ + Ketone  (cytosol)
   Genes: 1046599_._3_._peg_._1998 or 1046599_._3_._peg_._522

198. Protein biosynthesis (rxn13782_c)
   → Protein biosynthesis  (cytosol)
   Genes: (1046599_._3_._peg_._510 or 1046599_._3_._peg_._975) and (1046599_._3_._peg_._797 or 1046599_._3_._peg_._798) and 1046599_._3_._peg_._1012 and 1046599_._3_._peg_._1013 and 1046599_._3_._peg_._1017 and 1046599_._3_._peg_._102 and 1046599_._3_._peg_._1021 and 1046599_._3_._peg_._1022 and 1046599_._3_._peg_._1034 and 1046599_._3_._peg_._1035 and 1046599_._3_._peg_._1036 and 1046599_._3_._peg_._124 and 1046599_._3_._peg_._126 and 1046599_._3_._peg_._1670 and 1046599_._3_._peg_._1902 and 1046599_._3_._peg_._2023 and 1046599_._3_._peg_._205 and 1046599_._3_._peg_._206 and 1046599_._3_._peg_._2092 and 1046599_._3_._peg_._2093 and 1046599_._3_._peg_._2098 and 1046599_._3_._peg_._2128 and 1046599_._3_._peg_._2172 and 1046599_._3_._peg_._238 and 1046599_._3_._peg_._265 and 1046599_._3_._peg_._271 and 1046599_._3_._peg_._594 and 1046599_._3_._peg_._612 and 1046599_._3_._peg_._614 and 1046599_._3_._peg_._621 and 1046599_._3_._peg_._765 and 1046599_._3_._peg_._766 and 1046599_._3_._peg_._773 and 1046599_._3_._peg_._778 and 1046599_._3_._peg_._779 and 1046599_._3_._peg_._799 and 1046599_._3_._peg_._83 and 1046599_._3_._peg_._840 and 1046599_._3_._peg_._844 and 1046599_._3_._peg_._857 and 1046599_._3_._peg_._864 and 1046599_._3_._peg_._898 and 1046599_._3_._peg_._907 and 1046599_._3_._peg_._908 and 1046599_._3_._peg_._910 and 1046599_._3_._peg_._936 and 1046599_._3_._peg_._954 and 1046599_._3_._peg_._957 and 1046599_._3_._peg_._958 and 1046599_._3_._peg_._961 and 1046599_._3_._peg_._962 and 1046599_._3_._peg_._963 and 1046599_._3_._peg_._964 and 1046599_._3_._peg_._965 and 1046599_._3_._peg_._966 and 1046599_._3_._peg_._967 and 1046599_._3_._peg_._968 and 1046599_._3_._peg_._969 and 1046599_._3_._peg_._970 and 1046599_._3_._peg_._971 and 1046599_._3_._peg_._972 and 1046599_._3_._peg_._973 and 1046599_._3_._peg_._974 and 1046599_._3_._peg_._976 and 1046599_._3_._peg_._977 and 1046599_._3_._peg_._978 and 1046599_._3_._peg_._979 and 1046599_._3_._peg_._980 and 1046599_._3_._peg_._981 and 1046599_._3_._peg_._985 and 1046599_._3_._peg_._986 and 1046599_._3_._peg_._988 and 1046599_._3_._peg_._993 and 1046599_._3_._peg_._994

199. CDP-diacylglycerol synthetase (n-C16:1) (rxn08310_c), EC 2.7.7.41
   CTP + 1,2-dihexadec-9-enoyl-sn-glycerol 3-phosphate ⇌ PPi + H+ + CDP-1,2-dihexadec-9-enoylglycerol  (cytosol)
   Genes: 1046599_._3_._peg_._836

200. anteisopentadecanoyl-phosphatidate cytidylyltransferase (rxn10224_c), EC 2.7.7.41
   CTP + 1,2-dianteisopentadecanoyl-sn-glycerol 3-phosphate ⇌ PPi + H+ + CDP-1,2-dianteisopentadecanoylglycerol  (cytosol)
   Genes: 1046599_._3_._peg_._836

201. Maltodextrin glucosidase (dextrin) (rxn09989_c)
   5 H2O + Dextrin → 6 D-Glucose  (cytosol)
   Genes: 1046599_._3_._peg_._1777 or 1046599_._3_._peg_._1794 or 1046599_._3_._peg_._1975 or 1046599_._3_._peg_._372

202. UDPglucosamine 4-epimerase (rxn02737_c), EC 5.1.3.16
   UDP-glucosamine ⇌ UDP-galactosamine  (cytosol)
   Genes: 1046599_._3_._peg_._1190 or 1046599_._3_._peg_._1741 or 1046599_._3_._peg_._738

203. Arbutin 6-phosphate glucohydrolase (rxn08025_c), EC 3.2.1.86
   H2O + Arbutin-6P ⇌ D-glucose-6-phosphate + Quinol  (cytosol)
   Genes: 1046599_._3_._peg_._1752 or 1046599_._3_._peg_._2011 or 1046599_._3_._peg_._2167 or 1046599_._3_._peg_._747

204. 6-phospho-beta-glucosidase (rxn09992_c)
   H2O + Salicin-6P → D-glucose-6-phosphate + Saligenin  (cytosol)
   Genes: 1046599_._3_._peg_._1752 or 1046599_._3_._peg_._2011 or 1046599_._3_._peg_._2167 or 1046599_._3_._peg_._747

205. ATP:erythritol 4-phosphotransferase (rxn01754_c), EC 2.7.1.27
   ATP + Phycite ⇌ ADP + D-Erythritol 4-phosphate  (cytosol)
   Genes: 1046599_._3_._peg_._457 or 1046599_._3_._peg_._474

206. rxn04132 (rxn04132_c)
   H2O + 5-Hydroxyisourate → CO2 + H+ + (R)-Allantoin  (cytosol)

207. L-Lactate dehydrogenase (menaquinone) (rxn08793_c), EC 1.1.2.3
   L-Lactate + Menaquinone 8 → Pyruvate + Menaquinol 8  (cytosol)
   Genes: 1046599_._3_._peg_._2105 or 1046599_._3_._peg_._377

208. anteisopentadecanoyl-lipoteichoic acid synthesis (n=24), linked, unsubstituted (rxn10296_c), EC 2.7.8.12
   24 CDPglycerol + Diglucosyl-1,2 dianteisopentadecanoylglycerol ⇌ 24 CMP + 24 H+ + Anteisopentadecanoyllipoteichoic acid (n=24), linked, unsubstituted  (cytosol)
   Genes: 1046599_._3_._peg_._1275

209. ATP:protein-L-histidine N(pi)-phosphotransferase (rxn06197_c), EC 2.7.13.1
   ATP + Protein histidine ⇌ ADP + H+ + Protein N-pros-phosphohistidine  (cytosol)
   Genes: 1046599_._3_._peg_._624 or 1046599_._3_._peg_._943

210. L-Serine hydro-lyase (adding homocysteine) (rxn03380_c), EC 4.2.1.22
   L-Serine + Selenohomocysteine ⇌ H2O + Selenocystathionine  (cytosol)
   Genes: 1046599_._3_._peg_._509

211. CDP-diacylglycerol synthetase (n-C18:1) (rxn08312_c), EC 2.7.7.41
   CTP + 1,2-dioctadec-11-enoyl-sn-glycerol 3-phosphate ⇌ PPi + H+ + CDP-1,2-dioctadec-11-enoylglycerol  (cytosol)
   Genes: 1046599_._3_._peg_._836

212. rxn06750 (rxn06750_c), EC 2.4.99.8
   CMP-N-acetylneuraminate + GM2 ⇌ CMP + H+ + GD2  (cytosol)
   Genes: 1046599_._3_._peg_._115

213. CDP-diacylglycerol synthetase (n-C16:0) (rxn08309_c), EC 2.7.7.41
   CTP + 1,2-dihexadecanoyl-sn-glycerol 3-phosphate ⇌ PPi + H+ + CDP-1,2-dihexadecanoylglycerol  (cytosol)
   Genes: 1046599_._3_._peg_._836

214. 4-methyl-trans-pent-2-enoyl-ACP:NAD+ oxidoreductase (A-specific) (rxn05445_c), EC 1.3.1.0
   NADH + H+ + 4-methyl-trans-pent-2-enoyl-ACP → NAD + 4-methyl-pentanoyl-ACP  (cytosol)
   Genes: 1046599_._3_._peg_._1895

215. 12-methyl-trans-tridec-2-enoyl-ACP:NAD+ oxidoreductase (A-specific) (rxn05449_c), EC 1.3.1.0
   NADH + H+ + 12-methyl-trans-tridec-2-enoyl-ACP → NAD + 12-methyl-tridecanoyl-ACP  (cytosol)
   Genes: 1046599_._3_._peg_._1895

216. [Protein]-L-serine epimerase (rxn06870_c), EC 5.1.1.16
   Protein serine ⇌ [Protein]-D-serine  (cytosol)
   Genes: 1046599_._3_._peg_._55

217. ADP:D-ribose-5-phosphate adenylyltransferase (rxn00773_c), EC 2.7.7.35
   ADP + ribose-5-phosphate ⇌ Phosphate + ADPribose  (cytosol)
   Genes: 1046599_._3_._peg_._1270 or 1046599_._3_._peg_._1277

218. isopentadecanoyl-lipoteichoic acid synthesis (n=24), linked, unsubstituted (rxn10295_c), EC 2.7.8.12
   24 CDPglycerol + Diglucosyl-1,2 diisopentadecanoylglycerol ⇌ 24 CMP + 24 H+ + Isopentadecanoyllipoteichoic acid (n=24), linked, unsubstituted  (cytosol)
   Genes: 1046599_._3_._peg_._1275

219. CMP-N-acetylneuraminate:alpha-N-acetylneuraminyl-2,3-beta-D-galactoside alpha-2,8-N-acetylneuraminyltransferase (rxn06728_c), EC 2.4.99.8
   CMP-N-acetylneuraminate + alpha-N-Acetylneuraminyl-2,3-beta-D-galactosyl-R ⇌ CMP + H+ + alpha-N-Acetylneuraminyl-2,8-alpha-N-acetylneuraminyl-2,3-beta-D- galactosyl-R  (cytosol)
   Genes: 1046599_._3_._peg_._115

220. Lysolecithin 2,3-acylmutase (rxn02391_c), EC 5.4.1.1
   3-Lysolecithin ⇌ 2-Lysolecithin  (cytosol)
   Genes: 1046599_._3_._peg_._1473 or 1046599_._3_._peg_._1500

221. isopentadecanoyl-phosphatidate cytidylyltransferase (rxn10223_c), EC 2.7.7.41
   CTP + 1,2-diisopentadecanoyl-sn-glycerol 3-phosphate ⇌ PPi + H+ + CDP-1,2-diisopentadecanoylglycerol  (cytosol)
   Genes: 1046599_._3_._peg_._836

222. Dihydrolipoamide:NAD+ oxidoreductase (rxn01241_c), EC 1.8.1.4
   NAD + Dihydrolipoamide ⇌ NADH + H+ + Lipoamide  (cytosol)
   Genes: 1046599_._3_._peg_._641

223. glucosyltransferase III (LPS core synthesis) (rxn08620_c)
   UDP-glucose + glucosyl-galactosyl-glucosyl-inner core oligosaccharide lipid A ⇌ UDP + glucosyl-glucosyl-galactosyl-glucosyl-inner core oligosaccharide lipid A  (cytosol)
   Genes: 1046599_._3_._peg_._1967

224. 6-phospho-beta-D-glucosyl-(1->4)-D-glucose 6-phosphoglucohydrolase (rxn00608_c), EC 3.2.1.86
   H2O + cellobiose 6-phoshate → D-Glucose + D-glucose-6-phosphate  (cytosol)
   Genes: (1046599_._3_._peg_._1752 or 1046599_._3_._peg_._2011 or 1046599_._3_._peg_._2167 or 1046599_._3_._peg_._747) or (1046599_._3_._peg_._1752 or 1046599_._3_._peg_._2011 or 1046599_._3_._peg_._2167 or 1046599_._3_._peg_._747)

225. 8-methyl-trans-non-2-enoyl-ACP:NAD+ oxidoreductase (A-specific) (rxn05447_c), EC 1.3.1.0
   NADH + H+ + 8-methyl-trans-non-2-enoyl-ACP → NAD + 8-methyl-nonanoyl-ACP  (cytosol)
   Genes: 1046599_._3_._peg_._1895

226. myristoyl-lipoteichoic acid synthesis (n=24), linked, unsubstituted (rxn10290_c), EC 2.7.8.12
   24 CDPglycerol + Diglucosyl-1,2 dimyristoylglycerol ⇌ 24 CMP + 24 H+ + Myristoyllipoteichoic acid (n=24), linked, unsubstituted  (cytosol)
   Genes: 1046599_._3_._peg_._1275

227. Undecaprenyl-diphospho-N-acetylmuramoyl-(N-acetylglucosamine)- (rxn03409_c), EC 6.3.1.2
   ATP + NH3 + Undecaprenyl-diphospho-N-acetylmuramoyl--N-acetylglucosamine-L-ala-D-glu-meso-2-6-diaminopimeloyl-D-ala-D-ala → ADP + Phosphate + H+ + Undecaprenyl-diphospho-N-acetylmuramoyl-(N-acetylglucosamine)-L-alanyl-D-glutaminyl-meso-2,6-diaminopimeloyl-D-alanyl-D-alanine  (cytosol)
   Genes: 1046599_._3_._peg_._872

228. CDP-glycerol:poly(glycerophosphate) glycerophosphotransferase (rxn10192_c), EC 2.7.8.12
   45 CDPglycerol + N-Acetyl-beta-D-mannosaminyl-1,4-N-acetyl-D- glucosaminyldiphosphoundecaprenol ⇌ 45 CMP + 45 H+ + Prenol-45n teichoic acid  (cytosol)
   Genes: 1046599_._3_._peg_._1275 and 1046599_._3_._peg_._1733

229. D-alanine-poly(phosphoribitol) ligase (rxn10191_c), EC 6.1.1.13
   45 ATP + 45 D-Alanine + Prenol-45n teichoic acid → 45 PPi + 45 AMP + 90 H+ + Prenol-45n teichoic acid-alanine substituted  (cytosol)

230. Poly(glycerol-phosphate) alpha-glucosyltransferase (rxn10193_c), EC 2.4.1.52
   45 UDP-glucose + Prenol-45n teichoic acid → 45 UDP + Prenol-45n teichoic acid-glucose substituted  (cytosol)

231. adenylate kinase (Inorganic triphosphate) (rxn10052_c)
   AMP + Triphosphate ⇌ ADP + PPi  (cytosol)
   Genes: 1046599_._3_._peg_._983

232. rxn04133 (rxn04133_c)
   H2O + 5-Hydroxyisourate → CO2 + H+ + Allantoin  (cytosol)

233. palmitoyl-lipoteichoic acid synthesis (n=24), linked, unsubstituted (rxn10289_c), EC 2.7.8.12
   24 CDPglycerol + Diglucosyl-1,2 dipalmitoylglycerol ⇌ 24 CMP + 24 H+ + Palmitoyllipoteichoic acid (n=24), linked, unsubstituted  (cytosol)
   Genes: 1046599_._3_._peg_._1275

234. hydrogen peroxide reductase (thioredoxin) (rxn09296_c), EC 1.11.1.-
   H2O2 + trdrd → 2 H2O + trdox  (cytosol)
   Genes: Thioredoxin or Thioredoxin or Thioredoxin

235. trans-Octodec-2-enoyl-ACP:NAD+ oxidoreductase (A-specific) (rxn05464_c), EC 1.3.1.0
   NADH + H+ + trans-Octodec-2-enoyl-ACP → NAD + Octodecanoyl-ACP  (cytosol)
   Genes: 1046599_._3_._peg_._1895

236. rxn06759 (rxn06759_c), EC 2.4.99.8
   CMP-N-acetylneuraminate + GM1 ⇌ CMP + H+ + GD1b  (cytosol)
   Genes: 1046599_._3_._peg_._115

237. CDP-diacylglycerol synthetase (n-C14:0) (rxn08307_c), EC 2.7.7.41
   CTP + 1,2-ditetradecanoyl-sn-glycerol 3-phosphate ⇌ PPi + H+ + CDP-1,2-ditetradecanoylglycerol  (cytosol)
   Genes: 1046599_._3_._peg_._836

238. Lysophospholipase L2 (2-acylglycerophosphoethanolamine, n-C18:0) (rxn08843_c), EC 3.1.1.5
   H+ + Glycerophosphoethanolamine + ocdca → H2O + 2-Acyl-sn-glycero-3-phosphoethanolamine (n-C18:0)  (cytosol)

239. Phospholipase A1 (phosphatidylethanolamine, n-C18:0) (periplasm) (rxn09135_c), EC 3.1.1.32
   H+ + ocdca + 2-Acyl-sn-glycero-3-phosphoethanolamine (n-C18:0) → H2O + phosphatidylethanolamine dioctadecanoyl  (cytosol)

240. TECA4S (rxn10197_c)
   H2O + 30 UDP-glucose + 30 UDP-N-acetyl-D-galactosamine → 30 UDP + 30 H+ + 30 UMP + tcam  (cytosol)

241. (S)-2-methylbutanoyl-CoA:oxygen 2,3-oxidoreductase (rxn02268_c), EC 1.3.99.2
   2 H2O + 2 Tiglyl-CoA → O2 + 2 2-Methylbutyryl-CoA  (cytosol)

242. 2-octaprenyl-6-methoxyphenol hydroxylase (rxn12224_c)
   O2 + 2-Octaprenyl-6-methoxyphenol → H2O + 2-Octaprenyl-6-methoxy-1,4-benzoquinone  (cytosol)

243. 2-octaprenylphenol hydroxylase (rxn12225_c)
   O2 + 2 2-Octaprenylphenol → 2 2-Octaprenyl-6-hydroxyphenol  (cytosol)

244. Lysophospholipase L1 (2-acylglycerophosphoglycerol, n-C18:0) (periplasm) (rxn08815_c), EC 3.1.1.5
   H+ + ocdca + Glycerophosphoglycerol → H2O + 1-Acyl-sn-glycero-3-phosphoglycerol octadecanoyl  (cytosol)

245. Phospholipase A2 (phosphatidylglycerol, n-C18:0) (periplasm) (rxn09163_c), EC 3.1.1.4
   H+ + ocdca + 1-Acyl-sn-glycero-3-phosphoglycerol octadecanoyl → H2O + Phosphatidylglycerol dioctadecanoyl  (cytosol)

246. stearoyl-cardiolipin synthase (rxn10336_c)
   2 Phosphatidylglycerol dioctadecanoyl → Glycerol + Stearoylcardiolipin (B. subtilis)  (cytosol)

247. trans-hexaprenyltranstransferase (rxn03891_c), EC 2.5.1.-, 2.5.1.30
   Isopentenyldiphosphate + all-trans-Hexaprenyl diphosphate → PPi + H+ + all-trans-Heptaprenyl diphosphate  (cytosol)

248. rxn12008 (rxn12008_c), EC 2.5.1.-
   Isopentenyldiphosphate + all-trans-Heptaprenyl diphosphate → PPi + H+ + Farnesylfarnesylgeraniol  (cytosol)

249. biotin-carboxyl-carrier-protein:carbon-dioxide ligase (ADP-forming) (rxn06672_c), EC 6.3.4.14
   ATP + H2CO3 + Holo-[carboxylase] ⇌ ADP + Phosphate + H+ + Carboxybiotin-carboxyl-carrier protein  (cytosol)
   Genes: 1046599_._3_._peg_._1890 and 1046599_._3_._peg_._1892 and 1046599_._3_._peg_._2033

250. Acetyl-CoA:carbon-dioxide ligase (ADP-forming) (rxn06673_c), EC 6.4.1.2
   Acetyl-CoA + Carboxybiotin-carboxyl-carrier protein → Malonyl-CoA + Holo-[carboxylase]  (cytosol)
   Genes: 1046599_._3_._peg_._1893 and 1046599_._3_._peg_._1894

251. S-Adenosyl-L-methionine:unsaturated-phospholipid methyltransferase (methenylating) (rxn06372_c), EC 2.1.1.16
   S-Adenosyl-L-methionine + Phospholipid olefinic fatty acid ⇌ S-Adenosyl-homocysteine + H+ + Phospholipid methylene fatty acid  (cytosol)
   Genes: 1046599_._3_._peg_._288

252. S-adenosylmethione:2-demthylmenaquinone methyltransferase (menaquinone 7) (rxn13661_c)
   S-Adenosyl-homocysteine + H+ + Menaquinone 7 → S-Adenosyl-L-methionine + 2dmmq7  (cytosol)

253. 1,4-dihydroxy-2-naphthoate octaprenyltransferase (rxn05267_c)
   NADH + CO2 + PPi + H+ + 2dmmq7 → NAD + 1-4-Dihydroxy-2-naphthoate + all-trans-Heptaprenyl diphosphate  (cytosol)